Pathway: Metabolic pathways - Helicobacter pylori PeCan18 (part 3 of 4)
KEGG pathway hca01100
Organism: Helicobacter pylori PeCan18 (Prokaryotes > Bacteria > Campylobacterota > Helicobacter)
Derived from the reference map by orthology, which does not show that the pathway is active here.

C5 isoprenoid biosynthesis, non-mevalonate pathway (module M00096, partly present):
3) 2-C-Methyl-D-erythritol 4-phosphate <=> 4-(Cytidine 5'-diphospho)-2-C-methyl-D-erythritol. 2-C-Methyl-D-erythritol 4-phosphate + CTP <=> 4-(Cytidine 5'-diphospho)-2-C-methyl-D-erythritol + Diphosphate (R05633, EC 2.7.7.60). Catalysed by 2-C-methyl-D-erythritol 4-phosphate cytidylyltransferase / 2-C-methyl-D-erythritol 2,4-cyclodiphosphate synthase: ispDF (HPPC18_02120).
4) 4-(Cytidine 5'-diphospho)-2-C-methyl-D-erythritol <=> 2-Phospho-4-(cytidine 5'-diphospho)-2-C-methyl-D-erythritol. 4-(Cytidine 5'-diphospho)-2-C-methyl-D-erythritol + ATP <=> 2-Phospho-4-(cytidine 5'-diphospho)-2-C-methyl-D-erythritol + ADP (R05634, EC 2.7.1.148). Catalysed by 4-diphosphocytidyl-2-C-methyl-D-erythritol kinase: HPPC18_07390.
5) 2-Phospho-4-(cytidine 5'-diphospho)-2-C-methyl-D-erythritol <=> 2-C-Methyl-D-erythritol 2,4-cyclodiphosphate. 2-Phospho-4-(cytidine 5'-diphospho)-2-C-methyl-D-erythritol <=> 2-C-Methyl-D-erythritol 2,4-cyclodiphosphate + CMP (R05637, EC 4.6.1.12). Catalysed by 2-C-methyl-D-erythritol 4-phosphate cytidylyltransferase / 2-C-methyl-D-erythritol 2,4-cyclodiphosphate synthase: ispDF.
6) 2-C-Methyl-D-erythritol 2,4-cyclodiphosphate <=> 1-Hydroxy-2-methyl-2-butenyl 4-diphosphate. 2-C-Methyl-D-erythritol 2,4-cyclodiphosphate + 2 Reduced ferredoxin <=> 1-Hydroxy-2-methyl-2-butenyl 4-diphosphate + H2O + 2 Oxidized ferredoxin (R08689, EC 1.17.7.1). Catalysed by (E)-4-hydroxy-3-methylbut-2-enyl-diphosphate synthase: ispG (HPPC18_03010). Alternatively: 1-Hydroxy-2-methyl-2-butenyl 4-diphosphate + H2O + Oxidized flavodoxin <=> 2-C-Methyl-D-erythritol 2,4-cyclodiphosphate + Reduced flavodoxin (R10859, EC 1.17.7.3). Catalysed by (E)-4-hydroxy-3-methylbut-2-enyl-diphosphate synthase: ispG.
7) 1-Hydroxy-2-methyl-2-butenyl 4-diphosphate <=> Isopentenyl diphosphate. 1-Hydroxy-2-methyl-2-butenyl 4-diphosphate + 2 Reduced ferredoxin + 2 H+ <=> Isopentenyl diphosphate + 2 Oxidized ferredoxin + H2O (R05884, EC 1.17.7.4). Catalysed by 4-hydroxy-3-methylbut-2-en-1-yl diphosphate reductase: ispH (HPPC18_05205).
8) Isopentenyl diphosphate <=> Dimethylallyl diphosphate. Reaction R01123. No gene is listed for this step.

Valine/isoleucine biosynthesis, pyruvate => valine / 2-oxobutanoate => isoleucine (module M00019, partly present):
1) Pyruvate <=> (S)-2-Acetolactate. Reaction R00226. No gene is listed for this step.
2) (S)-2-Acetolactate <=> 3-Hydroxy-3-methyl-2-oxobutanoic acid (R05071, EC 1.1.1.86). Catalysed by ketol-acid reductoisomerase: HPPC18_01670.
3) 3-Hydroxy-3-methyl-2-oxobutanoic acid => (R)-2,3-Dihydroxy-3-methylbutanoate. (R)-2,3-Dihydroxy-3-methylbutanoate + NADP+ <=> 3-Hydroxy-3-methyl-2-oxobutanoic acid + NADPH + H+ (R04440, EC 1.1.1.86). Catalysed by ketol-acid reductoisomerase: HPPC18_01670.
* Alternative to steps 2-3: (S)-2-Acetolactate => (R)-2,3-Dihydroxy-3-methylbutanoate. (R)-2,3-Dihydroxy-3-methylbutanoate + NADP+ <=> (S)-2-Acetolactate + NADPH + H+ (R04439, EC 1.1.1.86). Catalysed by ketol-acid reductoisomerase: HPPC18_01670.
4) (R)-2,3-Dihydroxy-3-methylbutanoate <=> 3-Methyl-2-oxobutanoic acid. Reaction R04441. No gene is listed for this step.
5) 3-Methyl-2-oxobutanoic acid <=> L-Valine. L-Valine + 2-Oxoglutarate <=> 3-Methyl-2-oxobutanoic acid + L-Glutamate (R01214, EC 2.6.1.42). Catalysed by branched-chain amino acid aminotransferase: HPPC18_07260.
6) New starting compound: 2-Oxobutanoate <=> (S)-2-Aceto-2-hydroxybutanoate. Reaction R08648. No gene is listed for this step.
7) (S)-2-Aceto-2-hydroxybutanoate <=> (R)-3-Hydroxy-3-methyl-2-oxopentanoate (R05069, EC 1.1.1.86). Catalysed by ketol-acid reductoisomerase: HPPC18_01670.
8) (R)-3-Hydroxy-3-methyl-2-oxopentanoate => (R)-2,3-Dihydroxy-3-methylpentanoate. (R)-2,3-Dihydroxy-3-methylpentanoate + NADP+ <=> (R)-3-Hydroxy-3-methyl-2-oxopentanoate + NADPH + H+ (R05068, EC 1.1.1.86). Catalysed by ketol-acid reductoisomerase: HPPC18_01670.
9) (R)-2,3-Dihydroxy-3-methylpentanoate <=> (S)-3-Methyl-2-oxopentanoic acid. Reaction R05070. No gene is listed for this step.
10) (S)-3-Methyl-2-oxopentanoic acid <=> L-Isoleucine. L-Isoleucine + 2-Oxoglutarate <=> (S)-3-Methyl-2-oxopentanoic acid + L-Glutamate (R02199, EC 2.6.1.42). Catalysed by branched-chain amino acid aminotransferase: HPPC18_07260.

De novo pyrimidine biosynthesis, glutamine (+ PRPP) => UMP (module M00051, partly present):
1) L-Glutamine <=> Carbamoyl phosphate. 2 ATP + L-Glutamine + HCO3- + H2O <=> 2 ADP + Orthophosphate + L-Glutamate + Carbamoyl phosphate (R00575, EC 6.3.5.5). Catalysed by carbamoyl-phosphate synthase large subunit: carB (HPPC18_04515); carbamoyl-phosphate synthase small subunit: HPPC18_06160.
2) Carbamoyl phosphate <=> N-Carbamoyl-L-aspartate. Carbamoyl phosphate + L-Aspartate <=> Orthophosphate + N-Carbamoyl-L-aspartate (R01397, EC 2.1.3.2). Catalysed by aspartate carbamoyltransferase catalytic subunit: pyrB (HPPC18_01810).
3) N-Carbamoyl-L-aspartate <=> (S)-Dihydroorotate. (S)-Dihydroorotate + H2O <=> N-Carbamoyl-L-aspartate (R01993, EC 3.5.2.3). Catalysed by dihydroorotase: HPPC18_01330, HPPC18_02790.
4) (S)-Dihydroorotate <=> Orotate. (S)-Dihydroorotate + Quinone <=> Orotate + Hydroquinone (R01868, EC 1.3.5.2). Catalysed by dihydroorotate dehydrogenase: HPPC18_02160.
5) Orotate + 5-Phospho-alpha-D-ribose 1-diphosphate <=> Orotidine 5'-phosphate. Orotidine 5'-phosphate + Diphosphate <=> Orotate + 5-Phospho-alpha-D-ribose 1-diphosphate (R01870, EC 2.4.2.10). Catalysed by orotate phosphoribosyltransferase: pyrE (HPPC18_06275).
6) Orotidine 5'-phosphate <=> UMP. Orotidine 5'-phosphate <=> UMP + CO2 (R00965, EC 4.1.1.23). Catalysed by orotidine-5'-phosphate decarboxylase: HPPC18_00025.

NAD biosynthesis, aspartate => quinolinate => NAD (module M00115, partly present):
1) L-Aspartate <=> Iminoaspartate. Reaction R00481 or R07410 or R07407. No gene is listed for this step.
2) Iminoaspartate <=> Quinolinate. Quinolinate + 2 H2O + Orthophosphate <=> Iminoaspartate + Glycerone phosphate (R04292, EC 2.5.1.72). Catalysed by quinolinate synthase: HPPC18_06780.
3) Quinolinate <=> Nicotinate D-ribonucleotide. Nicotinate D-ribonucleotide + Diphosphate + CO2 <=> Quinolinate + 5-Phospho-alpha-D-ribose 1-diphosphate (R03348, EC 2.4.2.19). Catalysed by nicotinate-nucleotide pyrophosphorylase (carboxylating): HPPC18_06775.
4) Nicotinate D-ribonucleotide <=> Deamino-NAD+. ATP + Nicotinate D-ribonucleotide <=> Diphosphate + Deamino-NAD+ (R03005, EC 2.7.7.18). Catalysed by nicotinate-nucleotide adenylyltransferase: HPPC18_06685.
5) Deamino-NAD+ <=> NAD+. ATP + Deamino-NAD+ + Ammonia <=> AMP + Diphosphate + NAD+ (R00189, EC 6.3.1.5). Catalysed by NAD+ synthase: HPPC18_01665.

Pantothenate biosynthesis, valine/L-aspartate => pantothenate (module M00119, partly present):
1) L-Valine <=> 3-Methyl-2-oxobutanoic acid. Reaction R01214 (HPPC18_07260), as in step 5 of module M00019.
2) 3-Methyl-2-oxobutanoic acid <=> 2-Dehydropantoate. 5,10-Methylenetetrahydrofolate + 3-Methyl-2-oxobutanoic acid + H2O <=> Tetrahydrofolate + 2-Dehydropantoate (R01226, EC 2.1.2.11). Catalysed by 3-methyl-2-oxobutanoate hydroxymethyltransferase: panB (HPPC18_01940).
3) 2-Dehydropantoate <=> (R)-Pantoate. Reaction R02472. No gene is listed for this step.
4) New starting compound: L-Aspartate <=> beta-Alanine. L-Aspartate <=> beta-Alanine + CO2 (R00489, EC 4.1.1.11). Catalysed by aspartate 1-decarboxylase: HPPC18_00155.
5) (R)-Pantoate + beta-Alanine <=> Pantothenate. ATP + (R)-Pantoate + beta-Alanine <=> AMP + Diphosphate + Pantothenate (R02473, EC 6.3.2.1). Catalysed by pantoate--beta-alanine ligase: panC (HPPC18_00030).

Tyrosine biosynthesis, chorismate => HPP => tyrosine (module M00025, partly present):
1) Chorismate <=> Prephenate (R01715, EC 5.4.99.5). Catalysed by chorismate mutase: HPPC18_01455.
2) Prephenate <=> 3-(4-Hydroxyphenyl)pyruvate. Prephenate + NAD+ <=> 3-(4-Hydroxyphenyl)pyruvate + CO2 + NADH + H+ (R01728, EC 1.3.1.12). Catalysed by prephenate dehydrogenase: HPPC18_07620.
3) 3-(4-Hydroxyphenyl)pyruvate <=> L-Tyrosine. L-Tyrosine + 2-Oxoglutarate <=> 3-(4-Hydroxyphenyl)pyruvate + L-Glutamate (R00734, EC 2.6.1.1). Catalysed by aspartate aminotransferase: HPPC18_03260.

C1-unit interconversion, prokaryotes (module M00140, partly present):
1) Tetrahydrofolate <=> 5,10-Methylenetetrahydrofolate. 5,10-Methylenetetrahydrofolate + Glycine + H2O <=> Tetrahydrofolate + L-Serine (R00945, EC 2.1.2.1). Catalysed by glycine hydroxymethyltransferase: HPPC18_00915.
2) 5,10-Methylenetetrahydrofolate <=> 5,10-Methenyltetrahydrofolate. 5,10-Methylenetetrahydrofolate + NADP+ <=> 5,10-Methenyltetrahydrofolate + NADPH (R01220, EC 1.5.1.5). Catalysed by methylenetetrahydrofolate dehydrogenase (NADP+) / methenyltetrahydrofolate cyclohydrolase: HPPC18_02770.
3) 5,10-Methenyltetrahydrofolate <=> 10-Formyltetrahydrofolate. 5,10-Methenyltetrahydrofolate + H2O <=> 10-Formyltetrahydrofolate + H+ (R01655, EC 3.5.4.9). Catalysed by methylenetetrahydrofolate dehydrogenase (NADP+) / methenyltetrahydrofolate cyclohydrolase: HPPC18_02770.
4) 10-Formyltetrahydrofolate <=> Tetrahydrofolate. Reaction R00943. No gene is listed for this step.

GDP-D-Rha4N biosynthesis, Fru-6P => GDP-D-Rha4N (module M01006, partly present):
1) D-Fructose 6-phosphate <=> D-Mannose 6-phosphate. Reaction R00772. No gene is listed for this step.
2) D-Mannose 6-phosphate <=> D-Mannose 1-phosphate (R01818, EC 5.4.2.8). Catalysed by phosphomannomutase / phosphoglucomutase: HPPC18_06365.
3) D-Mannose 1-phosphate <=> GDP-mannose. GTP + D-Mannose 1-phosphate <=> Diphosphate + GDP-mannose (R00885, EC 2.7.7.13). Catalysed by mannose-1-phosphate guanylyltransferase: HPPC18_00195.
4) GDP-mannose <=> GDP-4-dehydro-6-deoxy-D-mannose. Reaction R00888 (HPPC18_00200), as in step 1 of module M01016.
5) GDP-4-dehydro-6-deoxy-D-mannose <=> GDP-4-amino-4,6-dideoxy-alpha-D-mannose. Reaction R10460. No gene is listed for this step.

Serine biosynthesis, glycerate-3P => serine (module M00020, partly present):
1) 3-Phospho-D-glycerate <=> 3-Phosphonooxypyruvate. 3-Phospho-D-glycerate + NAD+ <=> 3-Phosphonooxypyruvate + NADH + H+ (R01513, EC 1.1.1.95). Catalysed by D-3-phosphoglycerate dehydrogenase / 2-oxoglutarate reductase: HPPC18_05220.
2) 3-Phosphonooxypyruvate <=> O-Phospho-L-serine. Reaction R04173. No gene is listed for this step.
3) O-Phospho-L-serine <=> L-Serine. O-Phospho-L-serine + H2O <=> L-Serine + Orthophosphate (R00582, EC 3.1.3.3). Catalysed by phosphoserine phosphatase: HPPC18_03155.

C10-C20 isoprenoid biosynthesis, bacteria (module M00364, partly present):
1) Dimethylallyl diphosphate + Isopentenyl diphosphate <=> Geranyl diphosphate. Dimethylallyl diphosphate + Isopentenyl diphosphate <=> Diphosphate + Geranyl diphosphate (R01658, EC 2.5.1.1). Catalysed by farnesyl diphosphate synthase: HPPC18_04565.
2) Geranyl diphosphate + Isopentenyl diphosphate <=> trans,trans-Farnesyl diphosphate. Geranyl diphosphate + Isopentenyl diphosphate <=> Diphosphate + trans,trans-Farnesyl diphosphate (R02003, EC 2.5.1.10). Catalysed by farnesyl diphosphate synthase: HPPC18_04565.
3) trans,trans-Farnesyl diphosphate + Isopentenyl diphosphate <=> Geranylgeranyl diphosphate. Reaction R02061. No gene is listed for this step.

Methionine degradation (module M00035, partly present):
1) L-Methionine <=> S-Adenosyl-L-methionine. Orthophosphate + Diphosphate + S-Adenosyl-L-methionine <=> ATP + L-Methionine + H2O (R00177, EC 2.5.1.6). Catalysed by S-adenosylmethionine synthetase: HPPC18_00980.
2) S-Adenosyl-L-methionine <=> S-Adenosyl-L-homocysteine. S-Adenosyl-L-methionine + DNA cytosine <=> S-Adenosyl-L-homocysteine + 5-Methylcytosine in DNA (R04858, EC 2.1.1.37). Catalysed by DNA (cytosine-5)-methyltransferase 1: HPPC18_00245, HPPC18_02285, HPPC18_05570.
3) S-Adenosyl-L-homocysteine <=> L-Homocysteine. Reaction R00192. No gene is listed for this step.
4) L-Serine + L-Homocysteine <=> L-Cystathionine. Reaction R01290. No gene is listed for this step.

Polyamine biosynthesis, arginine => agmatine => putrescine => spermidine (module M00133, partly present):
1) L-Arginine <=> Agmatine. L-Arginine <=> Agmatine + CO2 (R00566, EC 4.1.1.19). Catalysed by arginine decarboxylase: HPPC18_05105.
2) Agmatine <=> Putrescine. Reaction R01157. No gene is listed for this step.
3) New starting compound: S-Adenosyl-L-methionine <=> S-Adenosylmethioninamine. Reaction R00178. No gene is listed for this step.
4) S-Adenosylmethioninamine + Putrescine <=> Spermidine. S-Adenosylmethioninamine + Putrescine <=> 5'-Methylthioadenosine + Spermidine (R01920, EC 2.5.1.16). Catalysed by spermidine synthase: speE (HPPC18_04110).

Guanine ribonucleotide degradation, GMP => Urate (module M00959, partly present):
1) GMP <=> Guanosine. GMP + H2O <=> Guanosine + Orthophosphate (R01227, EC 3.1.3.5). Catalysed by 5'/3'-nucleotidase: surE (HPPC18_04570).
2) Guanosine <=> Guanine. Guanosine + Orthophosphate <=> Guanine + alpha-D-Ribose 1-phosphate (R02147, EC 2.4.2.1). Catalysed by purine-nucleoside phosphorylase: HPPC18_05860.
3) Guanine <=> Xanthine. Reaction R01676. No gene is listed for this step.
4) Xanthine <=> Urate. Reaction R02103 or R02107. No gene is listed for this step.

GDP-DDmanHep biosynthesis, sedoheptulose-7P => GDP-DDmanHep (module M01028, partly present):
1) Sedoheptulose 7-phosphate <=> D-glycero-alpha-D-manno-Heptose 7-phosphate (R09769, EC 5.3.1.28). Catalysed by D-sedoheptulose 7-phosphate isomerase: HPPC18_04215.
2) D-glycero-alpha-D-manno-Heptose 7-phosphate <=> D-glycero-alpha-D-manno-Heptose 1,7-bisphosphate. Reaction R09770. No gene is listed for this step.
3) D-glycero-alpha-D-manno-Heptose 1,7-bisphosphate <=> D-glycero-alpha-D-manno-Heptose 1-phosphate. D-glycero-alpha-D-manno-Heptose 1,7-bisphosphate + H2O <=> D-glycero-alpha-D-manno-Heptose 1-phosphate + Orthophosphate (R09771, EC 3.1.3.83). Catalysed by D-glycero-D-manno-heptose 1,7-bisphosphate phosphatase: HPPC18_04230.
4) D-glycero-alpha-D-manno-Heptose 1-phosphate <=> GDP-D-glycero-alpha-D-manno-heptose. Reaction R09772. No gene is listed for this step.

Further reactions:
* 3-Oxohexanoyl-CoA <=> Butanoyl-CoA + Acetyl-CoA. Acetyl-CoA + Butanoyl-CoA <=> CoA + 3-Oxohexanoyl-CoA (R01177, EC 2.3.1.9). Catalysed by acetyl-CoA C-acetyltransferase: HPPC18_03410.
* Acetoacetyl-CoA <=> Acetyl-CoA. 2 Acetyl-CoA <=> CoA + Acetoacetyl-CoA (R00238, EC 2.3.1.9). Catalysed by acetyl-CoA C-acetyltransferase: HPPC18_03410.
* 3-Oxopropanoate <=> 3-Hydroxypropanoate. 3-Hydroxypropanoate + NADP+ <=> 3-Oxopropanoate + NADPH + H+ (R09289, EC 1.1.1.-). Catalysed by 3-hydroxy acid dehydrogenase / malonic semialdehyde reductase: HPPC18_05435.
* 2-Hydroxymuconate <=> gamma-Oxalocrotonate (R03966, EC 5.3.2.6). Catalysed by 4-oxalocrotonate tautomerase: HPPC18_04540.
* 2-Hydroxy-5-methyl-cis,cis-muconate <=> 2-Oxo-5-methyl-cis-muconate (R05389, EC 5.3.2.6). Catalysed by 4-oxalocrotonate tautomerase: HPPC18_04540.
* 2-Oxoglutarate <=> L-Glutamate. L-Glutamate + NADP+ + H2O <=> 2-Oxoglutarate + Ammonia + NADPH + H+ (R00248, EC 1.4.1.4). Catalysed by glutamate dehydrogenase (NADP+): HPPC18_05310.
* 5'-Methylthioadenosine <=> 5-Methylthio-D-ribose. 5'-Methylthioadenosine + H2O <=> Adenine + 5-Methylthio-D-ribose (R01401, EC 3.2.2.9). Catalysed by adenosylhomocysteine/aminodeoxyfutalosine nucleosidase: HPPC18_00460.
* 5-Phosphoribosylamine <=> 5'-Phosphoribosylglycinamide. ATP + 5-Phosphoribosylamine + Glycine <=> ADP + Orthophosphate + 5'-Phosphoribosylglycinamide (R04144, EC 6.3.4.13). Catalysed by phosphoribosylamine---glycine ligase: HPPC18_06060.
* 1-(5'-Phosphoribosyl)-5-amino-4-(N-succinocarboxamide)-imidazole <=> 1-(5'-Phosphoribosyl)-5-amino-4-imidazolecarboxamide. 1-(5'-Phosphoribosyl)-5-amino-4-(N-succinocarboxamide)-imidazole <=> Fumarate + 1-(5'-Phosphoribosyl)-5-amino-4-imidazolecarboxamide (R04559, EC 4.3.2.2). Catalysed by adenylosuccinate lyase: HPPC18_05515.
* trans-Anhydromevalonate 5-phosphate <=> Isopentenyl phosphate. trans-Anhydromevalonate 5-phosphate <=> Isopentenyl phosphate + CO2 (R12895, EC 4.1.1.126). Catalysed by flavin prenyltransferase: HPPC18_07215.
* Glycolate + Oxygen <=> Glyoxylate + Hydrogen peroxide (R00475, EC 1.1.3.15). Catalysed by glycolate dehydrogenase FAD-linked subunit: HPPC18_02425.
* D-Ribulose 1-phosphate <=> Glycerone phosphate. D-Ribulose 1-phosphate <=> Glycerone phosphate + Glycolaldehyde (R12696, EC 4.1.2.17). Catalysed by L-fuculose-phosphate aldolase: HPPC18_00585.
* 4-Amino-5-hydroxymethyl-2-methylpyrimidine diphosphate + 2-(2-Carboxy-4-methylthiazol-5-yl)ethyl phosphate <=> Thiamin monophosphate. 4-Amino-5-hydroxymethyl-2-methylpyrimidine diphosphate + 2-(2-Carboxy-4-methylthiazol-5-yl)ethyl phosphate <=> Thiamin monophosphate + Diphosphate + CO2 (R10712, EC 2.5.1.3). Catalysed by thiamine-phosphate pyrophosphorylase: thiE.
* Demethylmenaquinol <=> Menaquinol. Demethylmenaquinol + S-Adenosyl-L-methionine <=> Menaquinol + S-Adenosyl-L-homocysteine (R09736, EC 2.1.1.163). Catalysed by demethylmenaquinone methyltransferase / 2-methoxy-6-polyprenyl-1,4-benzoquinol methylase: ubiE (HPPC18_07180).
* 4-Hydroxybenzoate + all-trans-Polyprenyl diphosphate <=> 4-Hydroxy-3-polyprenylbenzoate. all-trans-Polyprenyl diphosphate + 4-Hydroxybenzoate <=> 4-Hydroxy-3-polyprenylbenzoate + Diphosphate (R05000, EC 2.5.1.39). Catalysed by 4-hydroxybenzoate polyprenyltransferase: ubiA (HPPC18_06800).
* 4-Hydroxy-3-polyprenylbenzoate <=> 2-Polyprenylphenol. 2-Polyprenylphenol + CO2 <=> 4-Hydroxy-3-polyprenylbenzoate (R04985, EC 4.1.1.98). Catalysed by 4-hydroxy-3-polyprenylbenzoate decarboxylase: HPPC18_05225; flavin prenyltransferase: HPPC18_07215.
* 2-Methoxy-6-all-trans-polyprenyl-1,4-benzoquinol <=> 5-Methoxy-2-methyl-3-(all-trans-polyprenyl)benzene-1,4-diol. S-Adenosyl-L-methionine + 2-Methoxy-6-all-trans-polyprenyl-1,4-benzoquinol <=> S-Adenosyl-L-homocysteine + 5-Methoxy-2-methyl-3-(all-trans-polyprenyl)benzene-1,4-diol (R09737, EC 2.1.1.201). Catalysed by demethylmenaquinone methyltransferase / 2-methoxy-6-polyprenyl-1,4-benzoquinol methylase: ubiE.
* L-Cystathionine <=> L-Homocysteine. L-Cystathionine + H2O <=> L-Homocysteine + Ammonia + Pyruvate (R01286, EC 4.4.1.13). Catalysed by cysteine-S-conjugate beta-lyase: HPPC18_00550.
* Coproporphyrin III <=> Fe-coproporphyrin III. Fe-coproporphyrin III + 2 H+ <=> Coproporphyrin III + Fe2+ (R11329, EC 4.99.1.9). Catalysed by protoporphyrin/coproporphyrin ferrochelatase: hemH.
* (Z)-But-2-ene-1,2,3-tricarboxylate <=> (2S,3R)-3-Hydroxybutane-1,2,3-tricarboxylate. (2S,3R)-3-Hydroxybutane-1,2,3-tricarboxylate <=> (Z)-But-2-ene-1,2,3-tricarboxylate + H2O (R04425, EC 4.2.1.99). Catalysed by aconitate hydratase 2 / 2-methylisocitrate dehydratase: HPPC18_03855.
* L-Leucine <=> 4-Methyl-2-oxopentanoate. L-Leucine + 2-Oxoglutarate <=> 4-Methyl-2-oxopentanoate + L-Glutamate (R01090, EC 2.6.1.42). Catalysed by branched-chain amino acid aminotransferase: HPPC18_07260.
* Oxaloacetate <=> L-Aspartate. L-Aspartate + 2-Oxoglutarate <=> Oxaloacetate + L-Glutamate (R00355, EC 2.6.1.1). Catalysed by aspartate aminotransferase: HPPC18_03260.
* Anthraniloyl-CoA <=> 2-Methylquinolin-4-ol. Anthraniloyl-CoA + 2 Malonyl-CoA <=> 2-Methylquinolin-4-ol + 3 CO2 + 3 CoA (R12049, EC 2.3.1.-). Catalysed by acyl carrier protein: acpP (HPPC18_02680).
* Indoleglycerol phosphate <=> Indole. Indoleglycerol phosphate <=> Indole + D-Glyceraldehyde 3-phosphate (R02340, EC 4.2.1.20). Catalysed by tryptophan synthase alpha chain: trpA; tryptophan synthase beta chain: HPPC18_06395.
* O-Phospho-4-hydroxy-L-threonine <=> 2-Amino-3-oxo-4-phosphonooxybutyrate. O-Phospho-4-hydroxy-L-threonine + NAD+ <=> 2-Amino-3-oxo-4-phosphonooxybutyrate + NADH + H+ (R05681, EC 1.1.1.262). Catalysed by 4-hydroxythreonine-4-phosphate dehydrogenase: pdxA (HPPC18_07940).
* 2-Amino-3-oxo-4-phosphonooxybutyrate <=> 3-Amino-2-oxopropyl phosphate. 2-Amino-3-oxo-4-phosphonooxybutyrate <=> 3-Amino-2-oxopropyl phosphate + CO2 (R07406, EC 1.1.1.262). Catalysed by 4-hydroxythreonine-4-phosphate dehydrogenase: pdxA.
* 3-Amino-2-oxopropyl phosphate <=> Pyridoxine phosphate. 3-Amino-2-oxopropyl phosphate + 1-Deoxy-D-xylulose 5-phosphate <=> Pyridoxine phosphate + Orthophosphate + 2 H2O (R05838, EC 2.6.99.2). Catalysed by pyridoxine 5-phosphate synthase: HPPC18_07935.
* IMP <=> Inosine. IMP + H2O <=> Inosine + Orthophosphate (R01126, EC 3.1.3.5). Catalysed by 5'/3'-nucleotidase: surE.
* AMP <=> Adenosine. AMP + H2O <=> Adenosine + Orthophosphate (R00183, EC 3.1.3.5). Catalysed by 5'/3'-nucleotidase: surE.
* Inosine <=> Hypoxanthine. Inosine + Orthophosphate <=> Hypoxanthine + alpha-D-Ribose 1-phosphate (R01863, EC 2.4.2.1). Catalysed by purine-nucleoside phosphorylase: HPPC18_05860.
* Thiamine <=> Thiamin diphosphate. ATP + Thiamine <=> AMP + Thiamin diphosphate (R00619, EC 2.7.6.2). Catalysed by thiamine pyrophosphokinase: HPPC18_06455.
* S-Adenosyl-L-homocysteine <=> S-Ribosyl-L-homocysteine. S-Adenosyl-L-homocysteine + H2O <=> S-Ribosyl-L-homocysteine + Adenine (R00194, EC 3.2.2.9). Catalysed by adenosylhomocysteine/aminodeoxyfutalosine nucleosidase: HPPC18_00460.
* S-Ribosyl-L-homocysteine <=> L-Homocysteine. S-Ribosyl-L-homocysteine <=> (S)-4,5-Dihydroxypentane-2,3-dione + L-Homocysteine (R01291, EC 4.4.1.21). Catalysed by S-ribosylhomocysteine lyase: HPPC18_00545.
* 7,8-Dihydroneopterin 3'-triphosphate <=> 6-Pyruvoyltetrahydropterin. 7,8-Dihydroneopterin 3'-triphosphate <=> 6-Pyruvoyltetrahydropterin + Triphosphate (R04286, EC 4.2.3.12). Catalysed by 6-pyruvoyltetrahydropterin/6-carboxytetrahydropterin synthase: HPPC18_04580.
* 6-Amino-6-deoxyfutalosine <=> Futalosine. 6-Amino-6-deoxyfutalosine + H2O <=> Futalosine + Ammonia (R10695, EC 3.5.4.40). Catalysed by aminodeoxyfutalosine deaminase: HPPC18_01335.
* Ammonia <=> L-Glutamine. ATP + L-Glutamate + Ammonia <=> ADP + Orthophosphate + L-Glutamine (R00253, EC 6.3.1.2). Catalysed by glutamine synthetase: HPPC18_02440.
* L-Arginine <=> L-Ornithine + Urea. L-Arginine + H2O <=> L-Ornithine + Urea (R00551, EC 3.5.3.1). Catalysed by arginase: HPPC18_06900.
* L-Serine <=> Pyruvate. L-Serine <=> Pyruvate + Ammonia (R00220, EC 4.3.1.17). Catalysed by L-serine dehydratase: HPPC18_00665.
* 8-Amino-7-(carboxyamino)nonanoate <=> Dethiobiotin. 8-Amino-7-(carboxyamino)nonanoate + ATP <=> Dethiobiotin + ADP + Orthophosphate (R12934, EC 6.3.3.3). Catalysed by dethiobiotin synthetase: HPPC18_00130.
* UDP-N-acetyl-2-amino-2-deoxy-D-glucuronate <=> UDP-2-acetamido-2-deoxy-alpha-D-ribo-hex-3-uluronate. UDP-N-acetyl-2-amino-2-deoxy-D-glucuronate + NAD+ <=> UDP-2-acetamido-2-deoxy-alpha-D-ribo-hex-3-uluronate + NADH + H+ (R10140, EC 1.1.1.335). Catalysed by UDP-N-acetyl-2-amino-2-deoxyglucuronate dehydrogenase: HPPC18_03315.
* (S)-1-Pyrroline-5-carboxylate <=> L-Proline. L-Proline + NADP+ <=> (S)-1-Pyrroline-5-carboxylate + NADPH + H+ (R01251, EC 1.5.1.2). Catalysed by pyrroline-5-carboxylate reductase: HPPC18_05760.
* UDP-alpha-D-galactose <=> UDP-glucose. UDP-glucose <=> UDP-alpha-D-galactose (R00291, EC 5.1.3.2). Catalysed by UDP-glucose 4-epimerase: HPPC18_05415.
* 1-Acyl-sn-glycerol 3-phosphate <=> Phosphatidate. Phosphatidate + CoA <=> 1-Acyl-sn-glycerol 3-phosphate + Acyl-CoA (R02241, EC 2.3.1.51). Catalysed by 1-acyl-sn-glycerol-3-phosphate acyltransferase: HPPC18_06740.
* (S)-1-Pyrroline-5-carboxylate <=> L-Proline. L-Proline + NAD+ <=> (S)-1-Pyrroline-5-carboxylate + NADH + H+ (R01248, EC 1.5.1.2). Catalysed by pyrroline-5-carboxylate reductase: HPPC18_05760.
* Phenylpyruvate <=> L-Phenylalanine. L-Phenylalanine + 2-Oxoglutarate <=> Phenylpyruvate + L-Glutamate (R00694, EC 2.6.1.1). Catalysed by aspartate aminotransferase: HPPC18_03260.
* D-Glucose 1-phosphate <=> D-Glucose 6-phosphate (R08639, EC 5.4.2.2). Catalysed by phosphomannomutase / phosphoglucomutase: HPPC18_06365.
* Ubiquinone + NADH + H+ => Ubiquinol + NAD+. Ubiquinone + NADH + H+ + 4 H+ <=> Ubiquinol + NAD+ + 4 H+ (R11945, EC 7.1.1.2). Catalysed by NADH-quinone oxidoreductase subunit A: HPPC18_06290; NADH-quinone oxidoreductase subunit B: HPPC18_06295; NADH-quinone oxidoreductase subunit C: HPPC18_06300; NADH-quinone oxidoreductase subunit D: HPPC18_06305; NADH-quinone oxidoreductase subunit E: HPPC18_06310; NADH-quinone oxidoreductase subunit F: HPPC18_06315; NADH-quinone oxidoreductase subunit G: HPPC18_06320; NADH-quinone oxidoreductase subunit H: HPPC18_06325; NADH-quinone oxidoreductase subunit I: HPPC18_06330; NADH-quinone oxidoreductase subunit J: HPPC18_06335; NADH-quinone oxidoreductase subunit K: HPPC18_06340; NADH-quinone oxidoreductase subunit L: HPPC18_06345; NADH-quinone oxidoreductase subunit M: HPPC18_06350; NADH-quinone oxidoreductase subunit N: HPPC18_06355.
* D-Ribose 5-phosphate <=> 5-Phospho-alpha-D-ribose 1-diphosphate. ATP + D-Ribose 5-phosphate <=> AMP + 5-Phospho-alpha-D-ribose 1-diphosphate (R01049, EC 2.7.6.1). Catalysed by ribose-phosphate pyrophosphokinase: HPPC18_03650.
* Malonyl-[acyl-carrier protein] + Hexadecanoyl-[acp] <=> 3-Oxostearoyl-[acp]. Hexadecanoyl-[acp] + Malonyl-[acyl-carrier protein] <=> 3-Oxostearoyl-[acp] + Acyl-carrier protein + CO2 (R07762, EC 2.3.1.179). Catalysed by 3-oxoacyl-[acyl-carrier-protein] synthase II: HPPC18_02675.
* 3-Oxostearoyl-[acp] <=> (3R)-3-Hydroxyoctadecanoyl-[acyl-carrier protein]. 3-Oxostearoyl-[acp] + NADPH + H+ <=> (3R)-3-Hydroxyoctadecanoyl-[acyl-carrier protein] + NADP+ (R07763, EC 1.1.1.100). Catalysed by 3-oxoacyl-[acyl-carrier protein] reductase: fabG.
* (3R)-3-Hydroxyoctadecanoyl-[acyl-carrier protein] <=> (2E)-Octadecenoyl-[acp]. (3R)-3-Hydroxyoctadecanoyl-[acyl-carrier protein] <=> (2E)-Octadecenoyl-[acp] + H2O (R07764, EC 2.3.1.-, 4.2.1.-). Catalysed by 3-hydroxyacyl-[acyl-carrier-protein] dehydratase: fabZ.
* (2E)-Octadecenoyl-[acp] <=> Octadecanoyl-[acyl-carrier protein]. (2E)-Octadecenoyl-[acp] + NADH + H+ <=> Octadecanoyl-[acyl-carrier protein] + NAD+ (R07765, EC 1.3.1.9). Catalysed by enoyl-[acyl-carrier protein] reductase I: HPPC18_00970.
* CoA <=> Acyl-carrier protein. CoA + Apo-[acyl-carrier protein] <=> Adenosine 3',5'-bisphosphate + Acyl-carrier protein (R01625, EC 2.7.8.7). Catalysed by holo-[acyl-carrier protein] synthase: acpS (HPPC18_03990).
* Acetoacetyl-CoA <=> Acetoacetate. Succinyl-CoA + Acetoacetate <=> Succinate + Acetoacetyl-CoA (R00410, EC 2.8.3.5). Catalysed by 3-oxoacid CoA-transferase subunit A: HPPC18_03405; 3-oxoacid CoA-transferase subunit B: HPPC18_03400.
* Propanoyl-CoA <=> Propanoyl phosphate. Propanoyl-CoA + Orthophosphate <=> Propanoyl phosphate + CoA (R00921, EC 2.3.1.8). Catalysed by phosphate acetyltransferase: HPPC18_04445.
* Fumarate <=> L-Aspartate. L-Aspartate <=> Fumarate + Ammonia (R00490, EC 4.3.1.1). Catalysed by aspartate ammonia-lyase: aspA (HPPC18_03140).
* L-Glutamate <=> L-Glutamine. L-Glutamine + H2O <=> L-Glutamate + Ammonia (R00256, EC 6.3.5.5). Catalysed by carbamoyl-phosphate synthase large subunit: carB; carbamoyl-phosphate synthase small subunit: HPPC18_06160.
* 2-Oxoglutaramate <=> 2-Oxoglutarate. 2-Oxoglutaramate + H2O <=> 2-Oxoglutarate + Ammonia (R00269, EC 3.5.1.3). Catalysed by omega-amidase: HPPC18_01555.
* L-Glutamate <=> D-Glutamate (R00260, EC 5.1.1.3). Catalysed by glutamate racemase: HPPC18_02625.
* L-Glutamate <=> (S)-1-Pyrroline-5-carboxylate. (S)-1-Pyrroline-5-carboxylate + NAD+ + 2 H2O <=> L-Glutamate + NADH + H+ (R00707, EC 1.2.1.88). Catalysed by RHH-type transcriptional regulator, proline utilization regulon repressor / proline dehydrogenase / delta 1-pyrroline-5-carboxylate dehydrogenase: HPPC18_00255.
* (4R)-4-Hydroxy-2-oxoglutarate <=> L-erythro-4-Hydroxyglutamate. L-erythro-4-Hydroxyglutamate + 2-Oxoglutarate <=> (4R)-4-Hydroxy-2-oxoglutarate + L-Glutamate (R05052, EC 2.6.1.1). Catalysed by aspartate aminotransferase: HPPC18_03260.
* L-erythro-4-Hydroxyglutamate <=> L-1-Pyrroline-3-hydroxy-5-carboxylate. L-1-Pyrroline-3-hydroxy-5-carboxylate + NAD+ + 2 H2O <=> L-erythro-4-Hydroxyglutamate + NADH + H+ (R04444, EC 1.2.1.88). Catalysed by RHH-type transcriptional regulator, proline utilization regulon repressor / proline dehydrogenase / delta 1-pyrroline-5-carboxylate dehydrogenase: HPPC18_00255.
* L-erythro-4-Hydroxyglutamate <=> L-1-Pyrroline-3-hydroxy-5-carboxylate. L-1-Pyrroline-3-hydroxy-5-carboxylate + NADP+ + 2 H2O <=> L-erythro-4-Hydroxyglutamate + NADPH + H+ (R04445, EC 1.2.1.88). Catalysed by RHH-type transcriptional regulator, proline utilization regulon repressor / proline dehydrogenase / delta 1-pyrroline-5-carboxylate dehydrogenase: HPPC18_00255.
* L-erythro-4-Hydroxyglutamate <=> L-4-Hydroxyglutamate semialdehyde. L-erythro-4-Hydroxyglutamate + NADH + H+ <=> L-4-Hydroxyglutamate semialdehyde + NAD+ + H2O (R05051, EC 1.2.1.88). Catalysed by RHH-type transcriptional regulator, proline utilization regulon repressor / proline dehydrogenase / delta 1-pyrroline-5-carboxylate dehydrogenase: HPPC18_00255.
* Glyoxylate <=> Glycolate. Glycolate + Acceptor <=> Glyoxylate + Reduced acceptor (R00476, EC 1.1.99.14). Catalysed by glycolate dehydrogenase FAD-linked subunit: HPPC18_02425.
* Pyruvate <=> (R)-Lactate. (R)-Lactate + Acceptor <=> Pyruvate + Reduced acceptor (R00297, EC 1.1.99.6). Catalysed by D-lactate dehydrogenase: HPPC18_06075.
* Pyruvate <=> L-Cysteine. L-Cysteine + H2O <=> Hydrogen sulfide + Pyruvate + Ammonia (R00782, EC 4.4.1.13). Catalysed by cysteine-S-conjugate beta-lyase: HPPC18_00550.
* L-Cystine <=> Thiocysteine. L-Cystine + H2O <=> Pyruvate + Ammonia + Thiocysteine (R02408, EC 4.4.1.13). Catalysed by cysteine-S-conjugate beta-lyase: HPPC18_00550.
* L-Cysteate <=> 3-Sulfopyruvate. L-Cysteate + 2-Oxoglutarate <=> 3-Sulfopyruvate + L-Glutamate (R02433, EC 2.6.1.1). Catalysed by aspartate aminotransferase: HPPC18_03260.
* D-Alanine <=> D-Alanyl-D-alanine. ATP + 2 D-Alanine <=> ADP + Orthophosphate + D-Alanyl-D-alanine (R01150, EC 6.3.2.4). Catalysed by D-alanine-D-alanine ligase: ddl (HPPC18_03625).
* 3-Sulfinylpyruvate <=> 3-Sulfino-L-alanine. 3-Sulfino-L-alanine + 2-Oxoglutarate <=> 3-Sulfinylpyruvate + L-Glutamate (R02619, EC 2.6.1.1). Catalysed by aspartate aminotransferase: HPPC18_03260.
* L-Cysteine + [Enzyme]-cysteine <=> [Enzyme]-S-sulfanylcysteine. [Enzyme]-cysteine + L-Cysteine <=> [Enzyme]-S-sulfanylcysteine + L-Alanine (R07460, EC 2.8.1.7). Catalysed by cysteine desulfurase: HPPC18_01100.
* Mercaptopyruvate <=> L-Cysteine. L-Cysteine + 2-Oxoglutarate <=> Mercaptopyruvate + Glutamate (R00896, EC 2.6.1.1). Catalysed by aspartate aminotransferase: HPPC18_03260.
* (S)-3-Hydroxyisobutyrate <=> (S)-Methylmalonate semialdehyde. (S)-3-Hydroxyisobutyrate + NAD+ <=> (S)-Methylmalonate semialdehyde + NADH + H+ (R05066, EC 1.1.1.31). Catalysed by 3-hydroxyisobutyrate dehydrogenase: HPPC18_03095.
* (9Z,12Z,15Z)-Octadecatrienoic acid <=> Phosphatidylcholine. Phosphatidylcholine + H2O <=> 1-Acyl-sn-glycero-3-phosphocholine + (9Z,12Z,15Z)-Octadecatrienoic acid (R07859, EC 3.1.1.4). Catalysed by phospholipase A1/A2: HPPC18_02380.
* (9Z,12Z,15Z)-Octadecatrienoic acid <=> Phosphatidylcholine. Phosphatidylcholine + H2O <=> 2-Acyl-sn-glycero-3-phosphocholine + (9Z,12Z,15Z)-Octadecatrienoic acid (R07860, EC 3.1.1.32). Catalysed by phospholipase A1/A2: HPPC18_02380.
* D-Phenylalanine <=> Phenylpyruvate. D-Phenylalanine + H2O + Quinone <=> Phenylpyruvate + Ammonia + Hydroquinone (R01374, EC 1.4.5.1). Catalysed by D-amino-acid dehydrogenase: HPPC18_04640.
* 2-Phenylacetamide <=> Phenylacetic acid. 2-Phenylacetamide + H2O <=> Phenylacetic acid + Ammonia (R02540, EC 3.5.1.4). Catalysed by amidase: amiE (HPPC18_01480).
* GTP <=> Guanosine 3'-diphosphate 5'-triphosphate. ATP + GTP <=> AMP + Guanosine 3'-diphosphate 5'-triphosphate (R00429, EC 2.7.6.5). Catalysed by GTP diphosphokinase / guanosine-3',5'-bis(diphosphate) 3'-diphosphatase: HPPC18_03835.
* Guanosine 3'-diphosphate 5'-triphosphate <=> Guanosine 3',5'-bis(diphosphate). Guanosine 3'-diphosphate 5'-triphosphate + H2O <=> Guanosine 3',5'-bis(diphosphate) + Orthophosphate (R03409, EC 3.6.1.11, 3.6.1.40). Catalysed by exopolyphosphatase / guanosine-5'-triphosphate,3'-diphosphate pyrophosphatase: HPPC18_01390.
* Guanosine 3',5'-bis(diphosphate) <=> GDP. Guanosine 3',5'-bis(diphosphate) + H2O <=> GDP + Diphosphate (R00336, EC 3.1.7.2). Catalysed by GTP diphosphokinase / guanosine-3',5'-bis(diphosphate) 3'-diphosphatase: HPPC18_03835.
* 3',5'-Cyclic GMP <=> GMP. 3',5'-Cyclic GMP + H2O <=> GMP (R01234, EC 3.1.4.17). Catalysed by 3',5'-cyclic-nucleotide phosphodiesterase: HPPC18_02015.
* Guanine <=> GMP. GMP + Diphosphate <=> Guanine + 5-Phospho-alpha-D-ribose 1-diphosphate (R01229, EC 2.4.2.22). Catalysed by xanthine phosphoribosyltransferase: HPPC18_03610.
* Xanthine <=> Xanthosine 5'-phosphate. Xanthosine 5'-phosphate + Diphosphate <=> Xanthine + 5-Phospho-alpha-D-ribose 1-diphosphate (R02142, EC 2.4.2.22). Catalysed by xanthine phosphoribosyltransferase: HPPC18_03610.
* Xanthosine 5'-phosphate <=> Xanthosine. Xanthosine 5'-phosphate + H2O <=> Xanthosine + Orthophosphate (R02719, EC 3.1.3.5). Catalysed by 5'/3'-nucleotidase: surE.
* Xanthosine <=> Xanthine. Xanthosine + Orthophosphate <=> Xanthine + alpha-D-Ribose 1-phosphate (R02297, EC 2.4.2.1). Catalysed by purine-nucleoside phosphorylase: HPPC18_05860.
